Fructose and mannose metabolism - Phocaeicola dorei HS1_L_3_B_079
KEGG pathway bdh00051
Organism: Phocaeicola dorei HS1_L_3_B_079 (Prokaryotes > Bacteria > Bacteroidota > Phocaeicola)
Derived from the reference map by orthology, which does not show that the pathway is active here.
Class: Metabolism > Carbohydrate metabolism

GDP-Man biosynthesis, Fru-6P => GDP-Man (module M01000, complete in this genome)
1) D-Fructose 6-phosphate <=> D-Mannose 6-phosphate. D-Mannose 6-phosphate <=> D-Fructose 6-phosphate (R00772, EC 5.3.1.8). Catalysed by mannose-6-phosphate isomerase: GV66_08800.
2) D-Mannose 6-phosphate <=> D-Mannose 1-phosphate (R01818, EC 5.4.2.8). Catalysed by phosphomannomutase: GV66_00215.
3) D-Mannose 1-phosphate => GDP-mannose. GTP + D-Mannose 1-phosphate <=> Diphosphate + GDP-mannose (R00885, EC 2.7.7.13). Catalysed by mannose-1-phosphate guanylyltransferase: GV66_04175, GV66_14150, GV66_21020.

GDP-L-Fuc biosynthesis, GDP-Man => GDP-L-Fuc (module M01016, complete in this genome)
1) GDP-mannose => GDP-4-dehydro-6-deoxy-D-mannose. GDP-mannose <=> GDP-4-dehydro-6-deoxy-D-mannose + H2O (R00888, EC 4.2.1.47). Catalysed by GDPmannose 4,6-dehydratase: GV66_14160, GV66_21015.
2) GDP-4-dehydro-6-deoxy-D-mannose => GDP-L-fucose. GDP-L-fucose + NADP+ <=> GDP-4-dehydro-6-deoxy-D-mannose + NADPH + H+ (R05692, EC 1.1.1.271). Catalysed by GDP-L-fucose synthase: GV66_14155, GV66_21010.

Further reactions
- D-Fructose => D-Fructose 6-phosphate. ATP + D-Fructose <=> ADP + D-Fructose 6-phosphate (R00760, EC 2.7.1.4). Catalysed by fructokinase: GV66_05200, GV66_08625.
- D-Fructose 6-phosphate => D-Fructose 1,6-bisphosphate. ATP + D-Fructose 6-phosphate <=> ADP + D-Fructose 1,6-bisphosphate (R00756, EC 2.7.1.11). Catalysed by 6-phosphofructokinase 1: GV66_09960, GV66_10140, GV66_13085; ATP-dependent phosphofructokinase / diphosphate-dependent phosphofructokinase: GV66_06630.
- D-Fructose 1,6-bisphosphate => D-Fructose 6-phosphate. D-Fructose 1,6-bisphosphate + H2O <=> D-Fructose 6-phosphate + Orthophosphate (R00762, EC 3.1.3.11). Catalysed by fructose-1,6-bisphosphatase III: GV66_15490.
- D-Fructose 6-phosphate <=> D-Fructose 1,6-bisphosphate. Diphosphate + D-Fructose 6-phosphate <=> Orthophosphate + D-Fructose 1,6-bisphosphate (R00764, EC 2.7.1.90). Catalysed by diphosphate-dependent phosphofructokinase: GV66_11950; ATP-dependent phosphofructokinase / diphosphate-dependent phosphofructokinase: GV66_06630.
- D-Fructose 1,6-bisphosphate <=> D-Glyceraldehyde 3-phosphate. D-Fructose 1,6-bisphosphate <=> Glycerone phosphate + D-Glyceraldehyde 3-phosphate (R01068, EC 4.1.2.13). Catalysed by fructose-bisphosphate aldolase, class II: GV66_08655; fructose-bisphosphate aldolase, class I: GV66_09675, GV66_13105.
- D-Glyceraldehyde 3-phosphate <=> Glycerone phosphate (R01015, EC 5.3.1.1). Catalysed by triosephosphate isomerase (TIM): GV66_02535.
- D-Fructose 1-phosphate <=> Glycerone phosphate + D-Glyceraldehyde (R02568, EC 4.1.2.13). Catalysed by fructose-bisphosphate aldolase, class II: GV66_08655; fructose-bisphosphate aldolase, class I: GV66_09675, GV66_13105.
- Fructan => D-Fructose. Fructan(n+1) + H2O <=> D-Fructose + Fructan(n) (R00879, EC 3.2.1.80). Catalysed by fructan beta-fructosidase: GV66_08615.
- L-Rhamnose <=> L-Rhamnulose (R02437, EC 5.3.1.14). Catalysed by L-rhamnose isomerase: GV66_03155.
- L-Rhamnulose => L-Rhamnulose 1-phosphate. ATP + L-Rhamnulose <=> ADP + L-Rhamnulose 1-phosphate (R03014, EC 2.7.1.5). Catalysed by rhamnulokinase: GV66_03150.
- L-Rhamnulose 1-phosphate => (S)-Lactaldehyde + Glycerone phosphate. L-Rhamnulose 1-phosphate <=> Glycerone phosphate + (S)-Lactaldehyde (R02263, EC 4.1.2.19). Catalysed by rhamnulose-1-phosphate aldolase: GV66_03165.
- alpha-D-Glucose <=> D-Fructose (R00878, EC 5.3.1.5). Catalysed by xylose isomerase: GV66_21050.
- L-Fucose <=> L-Fuculose (R03163, EC 5.3.1.25, 5.3.1.3). Catalysed by L-fucose/D-arabinose isomerase: fucI (GV66_04575).
- D-Allose 6-phosphate <=> D-Allulose 6-phosphate (R09030, EC 5.3.1.6). Catalysed by ribose 5-phosphate isomerase B: GV66_12065.

Modules complete in this genome
- GDP-L-Fuc biosynthesis, GDP-Man => GDP-L-Fuc (M01016)
- GDP-Man biosynthesis, Fru-6P => GDP-Man (M01000)
